Azoarcus sp. EbN1 SEED model (ModelSEED/ProjectNotebooks): Folate Biosynthesis
Organism: Aromatoleum aromaticum EbN1
16 reactions and 12 genes.

- L-Glutamine + Chorismate ⇌ L-Glutamate + ADC in the cytosol. chorismate:L-glutamine aminotransferase (EC 2.6.1.85), encoded by (peg.1825) or (peg.3609).
- ATP + L-Glutamate + Tetrahydrofolate → ADP + Phosphate + H+ + THF-L-glutamate in the cytosol. Tetrahydrofolate:L-glutamate gamma-ligase (ADP-forming) (EC 6.3.2.17), encoded by peg.2599.
- ATP + L-Glutamate + Dihydropteroate → ADP + Phosphate + H+ + Dihydrofolate in the cytosol. 7,8-dihydropteroate:L-glutamate ligase (ADP-forming) (EC 6.3.2.12), encoded by peg.2599.
- NADP + Tetrahydrofolate ⇌ NADPH + H+ + Dihydrofolate in the cytosol. 5,6,7,8-Tetrahydrofolate:NADP+ oxidoreductase (EC 1.5.1.3), encoded by (peg.1657) or (peg.2803).
- NADP + Dihydrofolate ⇌ NADPH + H+ + Folate in the cytosol. Dihydrofolate:NADP+ oxidoreductase (EC 1.5.1.3), encoded by (peg.1657) or (peg.2803).
- ADC → Pyruvate + H+ + ABEE in the cytosol. 4-amino-4-deoxychorismate pyruvate-lyase (EC 4.1.3.38), encoded by peg.3609.
- ABEE + 6-hydroxymethyl dihydropterin ⇌ H2O + Dihydropteroate in the cytosol. 2-Amino-4-hydroxy-6-hydroxymethyl-7,8-dihydropteridine:4- (EC 2.5.1.15), encoded by peg.2627.
- ABEE + 2-Amino-4-hydroxy-6-hydroxymethyl-7-8-dihydropteridinediphosphate → PPi + Dihydropteroate in the cytosol. 2-Amino-4-hydroxy-6-hydroxymethyl-7,8-dihydropteridine- (EC 2.5.1.15), encoded by peg.2627.
- H2O + GTP → Formamidopyrimidine nucleoside triphosphate in the cytosol. GTP 7,8-8,9-dihydrolase (EC 3.5.4.16), encoded by (peg.2807) or (peg.3552).
- H2O + Formamidopyrimidine nucleoside triphosphate ⇌ Formate + H+ + 2,5-Diaminopyrimidine nucleoside triphosphate in the cytosol. Formamidopyrimidine nucleoside triphosphate 7,8-8,9-dihydrolase (EC 3.5.4.16), encoded by (peg.2807) or (peg.3552).
- 2,5-Diaminopyrimidine nucleoside triphosphate ⇌ 2,5-Diamino-6-(5'-triphosphoryl-3',4'-trihydroxy-2'-oxopentyl)- amino-4-oxopyrimidine in the cytosol. GTP 7,8-8,9-dihydrolase (EC 3.5.4.16), encoded by (peg.2807) or (peg.3552).
- 2,5-Diamino-6-(5'-triphosphoryl-3',4'-trihydroxy-2'-oxopentyl)- amino-4-oxopyrimidine → H2O + 7,8-Dihydroneopterin 3'-triphosphate in the cytosol. 2-Amino-4-hydroxy-6-(erythro-1,2,3-trihydroxypropyl) (EC 3.5.4.16), encoded by (peg.2807) or (peg.3552).
- Dihydroneopterin ⇌ Glycolaldehyde + 6-hydroxymethyl dihydropterin in the cytosol. 2-Amino-4-hydroxy-6-(D-erythro-1,2,3-trihydroxypropyl)-7,8- (EC 4.1.2.25), encoded by peg.2778.
- ATP + 6-hydroxymethyl dihydropterin ⇌ AMP + 2-Amino-4-hydroxy-6-hydroxymethyl-7-8-dihydropteridinediphosphate in the cytosol. ATP:2-amino-4-hydroxy-6-hydroxymethyl-7,8-dihydropteridine (EC 2.7.6.3), encoded by peg.4050.
- H2O + Glycine + 5-10-Methylenetetrahydrofolate ⇌ L-Serine + Tetrahydrofolate in the cytosol. 5,10-Methylenetetrahydrofolate:glycine hydroxymethyltransferase (EC 2.1.2.1), encoded by peg.1569.
- NADP + 5-10-Methylenetetrahydrofolate ⇌ NADPH + 5-10-Methenyltetrahydrofolate in the cytosol. 5,10-methylenetetrahydrofolate:NADP+ oxidoreductase (EC 1.5.1.5), encoded by peg.146.